A KEGG organism pathway
Organism: Faecalibacterium prausnitzii L2-6 (Prokaryotes > Bacteria > Clostridia > Faecalibacterium)
The steps and any description are KEGG's general ones. This genome's genes are matched to them by orthology.

Genes
FP2_18740: DNA-directed RNA polymerase subunit beta [K03043; EC 2.7.7.6]
FP2_18750: DNA-directed RNA polymerase subunit beta' [K03046; EC 2.7.7.6]
FP2_14990: DNA-directed RNA polymerase subunit alpha [K03040; EC 2.7.7.6]

This pathway is RNA polymerase - Faecalibacterium prausnitzii L2-6.
KEGG pathway fpr03020
Class: Genetic Information Processing > Transcription
